# Biosynthesis of secondary metabolites - Parageobacillus thermoglucosidasius DSM 2542 (part 2 of 3)
KEGG pathway ptl01110
Organism: Parageobacillus thermoglucosidasius DSM 2542 (Prokaryotes > Bacteria > Bacilli > Parageobacillus)
Projected from a reference pathway through KEGG orthologs, so not all of it need apply to this organism.

## Tryptophan biosynthesis, chorismate => tryptophan (module M00023, partly present)
4) 1-(2-Carboxyphenylamino)-1-deoxy-D-ribulose 5-phosphate <=> Indoleglycerol phosphate. 1-(2-Carboxyphenylamino)-1-deoxy-D-ribulose 5-phosphate <=> Indoleglycerol phosphate + CO2 + H2O (R03508, EC 4.1.1.48). Catalysed by indole-3-glycerol phosphate synthase: AOT13_15565.
5) Indoleglycerol phosphate <=> L-Tryptophan. L-Serine + Indoleglycerol phosphate <=> L-Tryptophan + D-Glyceraldehyde 3-phosphate + H2O (R02722, EC 4.2.1.20). Catalysed by tryptophan synthase alpha chain: AOT13_15550; tryptophan synthase beta chain: AOT13_15555.

## Ornithine-ammonia cycle (module M00978, partly present)
1) Ammonia <=> L-Glutamine. ATP + L-Glutamate + Ammonia <=> ADP + Orthophosphate + L-Glutamine (R00253, EC 6.3.1.2). Catalysed by glutamine synthetase: AOT13_09720.
2) L-Glutamine <=> Carbamoyl phosphate. 2 ATP + L-Glutamine + HCO3- + H2O <=> 2 ADP + Orthophosphate + L-Glutamate + Carbamoyl phosphate (R00575, EC 6.3.5.5). Catalysed by carbamoyl-phosphate synthase large subunit: AOT13_01070, AOT13_07280, AOT13_08735; carbamoyl-phosphate synthase small subunit: AOT13_07275, AOT13_08730.
3) Carbamoyl phosphate <=> L-Citrulline. Carbamoyl phosphate + L-Ornithine <=> Orthophosphate + L-Citrulline (R01398, EC 2.1.3.3). Catalysed by ornithine carbamoyltransferase: AOT13_07285.
4) L-Citrulline <=> N-(L-Arginino)succinate. ATP + L-Citrulline + L-Aspartate <=> AMP + Diphosphate + N-(L-Arginino)succinate (R01954, EC 6.3.4.5). Catalysed by argininosuccinate synthase: AOT13_18225.
5) N-(L-Arginino)succinate <=> L-Arginine. N-(L-Arginino)succinate <=> Fumarate + L-Arginine (R01086, EC 4.3.2.1). Catalysed by argininosuccinate lyase: AOT13_18220.
6) L-Arginine <=> CO2 + Ammonia. Reaction R13308. No gene is listed for this step.

## Phenylalanine biosynthesis, chorismate => phenylpyruvate => phenylalanine (module M00024, partly present)
1) Chorismate <=> Prephenate (R01715, EC 5.4.99.5). Catalysed by chorismate mutase: AOT13_15580; chorismate mutase: AOT13_17455; 3-deoxy-7-phosphoheptulonate synthase / chorismate mutase: AOT13_18370.
2) Prephenate <=> Phenylpyruvate. Prephenate <=> Phenylpyruvate + H2O + CO2 (R01373, EC 4.2.1.51). Catalysed by prephenate dehydratase: AOT13_17450.
3) Phenylpyruvate <=> L-Phenylalanine. L-Phenylalanine + 2-Oxoglutarate <=> Phenylpyruvate + L-Glutamate (R00694, EC 2.6.1.1, 2.6.1.9). Catalysed by aspartate aminotransferase: AOT13_15420; histidinol-phosphate aminotransferase: AOT13_15545.

## C10-C20 isoprenoid biosynthesis, bacteria (module M00364, partly present)
1) Dimethylallyl diphosphate + Isopentenyl diphosphate <=> Geranyl diphosphate. Dimethylallyl diphosphate + Isopentenyl diphosphate <=> Diphosphate + Geranyl diphosphate (R01658, EC 2.5.1.1). Catalysed by geranylgeranyl diphosphate synthase, type II: AOT13_16440.
2) Geranyl diphosphate + Isopentenyl diphosphate <=> trans,trans-Farnesyl diphosphate. Geranyl diphosphate + Isopentenyl diphosphate <=> Diphosphate + trans,trans-Farnesyl diphosphate (R02003, EC 2.5.1.10). Catalysed by geranylgeranyl diphosphate synthase, type II: AOT13_16440.
3) trans,trans-Farnesyl diphosphate + Isopentenyl diphosphate <=> Geranylgeranyl diphosphate. trans,trans-Farnesyl diphosphate + Isopentenyl diphosphate <=> Diphosphate + Geranylgeranyl diphosphate (R02061, EC 2.5.1.29). Catalysed by geranylgeranyl diphosphate synthase, type II: AOT13_16440.

## Trehalose biosynthesis, D-glucose-1P => trehalose (module M00565, partly present)
1) D-Glucose 1-phosphate <=> ADP-glucose. ATP + D-Glucose 1-phosphate <=> Diphosphate + ADP-glucose (R00948, EC 2.7.7.27). Catalysed by glucose-1-phosphate adenylyltransferase: AOT13_18715, glgC (AOT13_18720).
2) ADP-glucose <=> Amylose. ADP-glucose + Amylose <=> ADP + Amylose (R02421, EC 2.4.1.21). Catalysed by starch synthase: AOT13_18710.
3) Amylose <=> Starch (R02110, EC 2.4.1.18). Catalysed by 1,4-alpha-glucan branching enzyme: AOT13_18725.
4) Starch <=> Maltodextrin. Reaction R11261. No gene is listed for this step.
5) Maltodextrin <=> 1-alpha-D-[(1->4)-alpha-D-Glucosyl](n-1)-alpha-D-glucopyranoside. Reaction R01824. No gene is listed for this step.
6) 1-alpha-D-[(1->4)-alpha-D-Glucosyl](n-1)-alpha-D-glucopyranoside <=> alpha,alpha-Trehalose. Reaction R11256. No gene is listed for this step.

## Further reactions
3-Oxo-OPC8-CoA <=> OPC6-CoA. OPC6-CoA + Acetyl-CoA <=> CoA + 3-Oxo-OPC8-CoA (R07891, EC 2.3.1.16). Catalysed by acetyl-CoA acyltransferase: AOT13_00405, AOT13_09695.
3-Oxo-OPC6-CoA <=> OPC4-CoA. OPC4-CoA + Acetyl-CoA <=> CoA + 3-Oxo-OPC6-CoA (R07895, EC 2.3.1.16). Catalysed by acetyl-CoA acyltransferase: AOT13_00405, AOT13_09695.
3-Oxo-OPC4-CoA <=> (+)-7-Isojasmonic acid CoA. (+)-7-Isojasmonic acid CoA + Acetyl-CoA <=> CoA + 3-Oxo-OPC4-CoA (R07899, EC 2.3.1.16). Catalysed by acetyl-CoA acyltransferase: AOT13_00405, AOT13_09695.
Acetyl-CoA <=> Acetoacetyl-CoA. 2 Acetyl-CoA <=> CoA + Acetoacetyl-CoA (R00238, EC 2.3.1.16, 2.3.1.9). Catalysed by acetyl-CoA C-acetyltransferase: AOT13_03585, AOT13_11050; acetyl-CoA acyltransferase: AOT13_00405, AOT13_09695.
2-Phosphoglycolate <=> Glycolate. 2-Phosphoglycolate + H2O <=> Glycolate + Orthophosphate (R01334, EC 3.1.3.18). Catalysed by phosphoglycolate phosphatase: AOT13_14485.
Glycolate + Oxygen <=> Glyoxylate + Hydrogen peroxide (R00475, EC 1.1.3.15). Catalysed by glycolate dehydrogenase FAD-linked subunit: AOT13_05485, AOT13_10855, AOT13_14220; glycolate dehydrogenase FAD-binding subunit: AOT13_14230; glycolate dehydrogenase iron-sulfur subunit: AOT13_05490, AOT13_10860, AOT13_14225.
Hydrogen peroxide <=> Oxygen. 2 Hydrogen peroxide <=> Oxygen + 2 H2O (R00009, EC 1.11.1.6). Catalysed by catalase: AOT13_00555.
Glyoxylate + L-Glutamate <=> 2-Oxoglutarate + Glycine. Glycine + 2-Oxoglutarate <=> Glyoxylate + L-Glutamate (R00372, EC 2.6.1.-). Catalysed by 2-aminoadipate transaminase: AOT13_14345.
Glycine <=> L-Serine. 5,10-Methylenetetrahydrofolate + Glycine + H2O <=> Tetrahydrofolate + L-Serine (R00945, EC 2.1.2.1). Catalysed by glycine hydroxymethyltransferase: AOT13_03745.
Hydroxypyruvate <=> D-Glycerate. D-Glycerate + NAD+ <=> Hydroxypyruvate + NADH + H+ (R01388, EC 1.1.1.26). Catalysed by glyoxylate reductase: AOT13_00220.
Glycine <=> Ammonia. Glycine + Tetrahydrofolate + NAD+ <=> 5,10-Methylenetetrahydrofolate + Ammonia + CO2 + NADH + H+ (R01221, EC 1.4.1.27). Catalysed by glycine cleavage system P protein (glycine dehydrogenase) subunit 1: AOT13_16605; glycine cleavage system P protein (glycine dehydrogenase) subunit 2: AOT13_16600; dihydrolipoyl dehydrogenase: AOT13_08295, AOT13_14850, AOT13_16345; glycine cleavage system T protein (aminomethyltransferase): AOT13_16610.
2-Methoxy-6-all-trans-polyprenyl-1,4-benzoquinol <=> 5-Methoxy-2-methyl-3-(all-trans-polyprenyl)benzene-1,4-diol. S-Adenosyl-L-methionine + 2-Methoxy-6-all-trans-polyprenyl-1,4-benzoquinol <=> S-Adenosyl-L-homocysteine + 5-Methoxy-2-methyl-3-(all-trans-polyprenyl)benzene-1,4-diol (R09737, EC 2.1.1.201). Catalysed by demethylmenaquinone methyltransferase / 2-methoxy-6-polyprenyl-1,4-benzoquinol methylase: AOT13_15610.
D-Fructose 6-phosphate <=> D-Mannose 6-phosphate. D-Mannose 6-phosphate <=> D-Fructose 6-phosphate (R00772, EC 5.3.1.8). Catalysed by mannose-6-phosphate isomerase: AOT13_03260.
D-Mannose 6-phosphate <=> D-Mannose 1-phosphate (R01818, EC 5.4.2.8). Catalysed by phosphomannomutase / phosphoglucomutase: AOT13_12380.
D-Mannose 1-phosphate <=> GDP-mannose. GTP + D-Mannose 1-phosphate <=> Diphosphate + GDP-mannose (R00885, EC 2.7.7.13). Catalysed by mannose-1-phosphate guanylyltransferase: AOT13_12365.
Indoleglycerol phosphate <=> Indole. Indoleglycerol phosphate <=> Indole + D-Glyceraldehyde 3-phosphate (R02340, EC 4.2.1.20). Catalysed by tryptophan synthase alpha chain: AOT13_15550; tryptophan synthase beta chain: AOT13_15555.
L-Methionine <=> S-Adenosyl-L-methionine. Orthophosphate + Diphosphate + S-Adenosyl-L-methionine <=> ATP + L-Methionine + H2O (R00177, EC 2.5.1.6). Catalysed by S-adenosylmethionine synthetase: AOT13_18560.
L-4-Hydroxyphenylglycine + L-Arginine + L-Serine <=> Nocardicin G. 5 ATP + 3 L-4-Hydroxyphenylglycine + L-Arginine + L-Serine + H2O <=> 5 AMP + 5 Diphosphate + Nocardicin G + L-4-Hydroxyphenylglycyl-L-arginine (R10880). Catalysed by MbtH protein: AOT13_02020.
Fe-coproporphyrin III <=> Heme. Fe-coproporphyrin III + 2 S-Adenosyl-L-methionine <=> Heme + 2 CO2 + 2 5'-Deoxyadenosine + 2 L-Methionine (R12002, EC 1.3.98.6). Catalysed by AdoMet-dependent heme synthase: AOT13_07185, AOT13_10605.
Fe-coproporphyrin III <=> Heme. Fe-coproporphyrin III + 2 Hydrogen peroxide <=> Heme + 2 CO2 + 4 H2O (R11522, EC 1.3.98.5). Catalysed by hydrogen peroxide-dependent heme synthase: AOT13_03485.
L-Arogenate <=> L-Phenylalanine. L-Arogenate <=> L-Phenylalanine + H2O + CO2 (R00691, EC 4.2.1.51). Catalysed by prephenate dehydratase: AOT13_17450.
trans,trans-Farnesyl diphosphate <=> di-trans,poly-cis-Undecaprenyl diphosphate. trans,trans-Farnesyl diphosphate + 8 Isopentenyl diphosphate <=> di-trans,poly-cis-Undecaprenyl diphosphate + 8 Diphosphate (R06447, EC 2.5.1.31). Catalysed by undecaprenyl diphosphate synthase: AOT13_09250.
trans,trans-Farnesyl diphosphate <=> all-trans-Heptaprenyl diphosphate. trans,trans-Farnesyl diphosphate + 4 Isopentenyl diphosphate <=> all-trans-Heptaprenyl diphosphate + 4 Diphosphate (R09247, EC 2.5.1.30). Catalysed by heptaprenyl diphosphate synthase component 1: AOT13_15615; heptaprenyl diphosphate synthase component 2: AOT13_15605.
Acyl-carrier protein + Malonyl-CoA <=> Malonyl-[acyl-carrier protein]. Malonyl-CoA + Acyl-carrier protein <=> CoA + Malonyl-[acyl-carrier protein] (R01626, EC 2.3.1.39). Catalysed by [acyl-carrier-protein] S-malonyltransferase: AOT13_08920.
Acetyl-CoA <=> Malonyl-CoA. ATP + Acetyl-CoA + HCO3- <=> ADP + Orthophosphate + Malonyl-CoA (R00742, EC 6.4.1.2). Catalysed by acetyl-CoA carboxylase, biotin carboxylase subunit: AOT13_13880, AOT13_16470; acetyl-CoA carboxylase carboxyl transferase subunit alpha: AOT13_18155; acetyl-CoA carboxylase carboxyl transferase subunit beta: AOT13_18160; acetyl-CoA carboxylase biotin carboxyl carrier protein: AOT13_16475.
Acetaldehyde <=> Acetate. Acetaldehyde + NAD+ + H2O <=> Acetate + NADH + H+ (R00710, EC 1.2.1.3). Catalysed by aldehyde dehydrogenase (NAD+): AOT13_07750, AOT13_14925.
Acetate <=> Acetyl-CoA. ATP + Acetate + CoA <=> AMP + Diphosphate + Acetyl-CoA (R00235, EC 6.2.1.1). Catalysed by acetyl-CoA synthetase: AOT13_11030, AOT13_18235, AOT13_18290, AOT13_18345.
Propanoyl-CoA + Acetyl-CoA <=> 2-Methylacetoacetyl-CoA. Propanoyl-CoA + Acetyl-CoA <=> CoA + 2-Methylacetoacetyl-CoA (R00927, EC 2.3.1.16). Catalysed by acetyl-CoA acyltransferase: AOT13_00405, AOT13_09695.
Acetaldehyde <=> Acetate. Acetaldehyde + NADP+ + H2O <=> Acetate + NADPH + H+ (R00711, EC 1.2.1.-). Catalysed by aldehyde dehydrogenase: AOT13_01635.
Malonyl-CoA <=> Dodecanoyl-[acyl-carrier protein]. Malonyl-CoA + Acetyl-CoA <=> Dodecanoyl-[acyl-carrier protein] (R11671). Catalysed by 3-oxoacyl-[acyl-carrier protein] reductase: AOT13_08125, AOT13_08925, fabG (AOT13_09430), AOT13_13490, fabG (AOT13_18210); enoyl-[acyl-carrier protein] reductase I: AOT13_07480; [acyl-carrier-protein] S-malonyltransferase: AOT13_08920.
L-Phenylalanine <=> Phenylpyruvate. L-Phenylalanine + H2O + NAD+ <=> Phenylpyruvate + Ammonia + NADH + H+ (R00688, EC 1.4.1.20). Catalysed by phenylalanine dehydrogenase: AOT13_14870.
L-Aspartate <=> Oxaloacetate. L-Aspartate + 2-Oxoglutarate <=> Oxaloacetate + L-Glutamate (R00355, EC 2.6.1.1). Catalysed by aspartate aminotransferase: AOT13_15420.
Oxaloacetate <=> Phosphoenolpyruvate. ATP + Oxaloacetate <=> ADP + Phosphoenolpyruvate + CO2 (R00341, EC 4.1.1.49). Catalysed by phosphoenolpyruvate carboxykinase (ATP): AOT13_18565.
Glycerone phosphate <=> sn-Glycerol 1-phosphate. sn-Glycerol 1-phosphate + NAD+ <=> Glycerone phosphate + NADH + H+ (R05679, EC 1.1.1.261). Catalysed by glycerol-1-phosphate dehydrogenase [NAD(P)+]: AOT13_11505.
Glycerone phosphate <=> sn-Glycerol 1-phosphate. sn-Glycerol 1-phosphate + NADP+ <=> Glycerone phosphate + NADPH + H+ (R05680, EC 1.1.1.261). Catalysed by glycerol-1-phosphate dehydrogenase [NAD(P)+]: AOT13_11505.
Pyruvate <=> Phosphoenolpyruvate. ATP + Pyruvate <=> ADP + Phosphoenolpyruvate (R00200, EC 2.7.1.40). Catalysed by pyruvate kinase: AOT13_18145.
Pyruvate <=> Acetyl-CoA. Pyruvate + CoA + NAD+ <=> Acetyl-CoA + CO2 + NADH + H+ (R00209, EC 1.2.1.104). Catalysed by pyruvate dehydrogenase E1 component subunit alpha: AOT13_01775, AOT13_08280; pyruvate dehydrogenase E1 component subunit beta: AOT13_01770, AOT13_08285; dihydrolipoyl dehydrogenase: AOT13_08295, AOT13_14850, AOT13_16345; pyruvate dehydrogenase E2 component (dihydrolipoyllysine-residue acetyltransferase): AOT13_01780, AOT13_08290, AOT13_10280, AOT13_10930.
Pyruvate <=> Acetyl-CoA. 2 Reduced ferredoxin + Acetyl-CoA + CO2 + 2 H+ <=> 2 Oxidized ferredoxin + Pyruvate + CoA (R01196, EC 1.2.7.11). Catalysed by 2-oxoglutarate/2-oxoacid ferredoxin oxidoreductase subunit alpha: AOT13_09485; 2-oxoglutarate/2-oxoacid ferredoxin oxidoreductase subunit beta: AOT13_09490.
Dopamine <=> 3,4-Dihydroxyphenylacetaldehyde. Dopamine + H2O + Oxygen <=> 3,4-Dihydroxyphenylacetaldehyde + Ammonia + Hydrogen peroxide (R04300, EC 1.4.3.4). Catalysed by monoamine oxidase: AOT13_15245.
L-Tyrosine <=> 3-(4-Hydroxyphenyl)pyruvate. L-Tyrosine + H2O + Oxygen <=> 3-(4-Hydroxyphenyl)pyruvate + Ammonia + Hydrogen peroxide (R00729, EC 1.4.3.2). Catalysed by L-amino-acid oxidase: AOT13_15245.
L-Tyrosine <=> 3-(4-Hydroxyphenyl)pyruvate. L-Tyrosine + 2-Oxoglutarate <=> 3-(4-Hydroxyphenyl)pyruvate + L-Glutamate (R00734, EC 2.6.1.1, 2.6.1.9). Catalysed by aspartate aminotransferase: AOT13_15420; histidinol-phosphate aminotransferase: AOT13_15545.
L-Tyrosine <=> 3-(4-Hydroxyphenyl)pyruvate. L-Tyrosine + H2O + NAD+ <=> 3-(4-Hydroxyphenyl)pyruvate + Ammonia + NADH + H+ (R09830, EC 1.4.1.20). Catalysed by phenylalanine dehydrogenase: AOT13_14870.
Dimethylallyl diphosphate <=> tRNA containing 6-isopentenyladenosine. Dimethylallyl diphosphate + tRNA adenine <=> Diphosphate + tRNA containing 6-isopentenyladenosine (R01122, EC 2.5.1.75). Catalysed by tRNA dimethylallyltransferase: AOT13_09655.
Dimethylallyl diphosphate <=> 1-Hydroxy-2-methyl-2-butenyl 4-diphosphate. Dimethylallyl diphosphate + 2 Oxidized ferredoxin + H2O <=> 1-Hydroxy-2-methyl-2-butenyl 4-diphosphate + 2 Reduced ferredoxin + 2 H+ (R08210, EC 1.17.7.4). Catalysed by 4-hydroxy-3-methylbut-2-en-1-yl diphosphate reductase: AOT13_16855.
Menaquinone <=> Menaquinol. Menaquinone + H+ + NADH <=> Menaquinol + NAD+ (R02964, EC 1.6.5.2). Catalysed by NAD(P)H dehydrogenase (quinone): AOT13_06305.
Isochorismate <=> (2S,3S)-2,3-Dihydro-2,3-dihydroxybenzoate. Isochorismate + H2O <=> (2S,3S)-2,3-Dihydro-2,3-dihydroxybenzoate + Pyruvate (R03037, EC 3.3.2.1). Catalysed by bifunctional isochorismate lyase / aryl carrier protein: AOT13_02030.
(2S,3S)-2,3-Dihydro-2,3-dihydroxybenzoate <=> 2,3-Dihydroxybenzoate. (2S,3S)-2,3-Dihydro-2,3-dihydroxybenzoate + NAD+ <=> 2,3-Dihydroxybenzoate + NADH + H+ (R01505, EC 1.3.1.28). Catalysed by 2,3-dihydro-2,3-dihydroxybenzoate dehydrogenase: AOT13_02045.
2,3-Dihydroxybenzoate <=> Enterochelin. 6 ATP + 3 2,3-Dihydroxybenzoate + 3 L-Serine <=> Enterochelin + 6 AMP + 6 Diphosphate (R07644, EC 6.3.2.14). Catalysed by bifunctional isochorismate lyase / aryl carrier protein: AOT13_02030; 2,3-dihydroxybenzoate---[aryl-carrier protein] ligase: entE (AOT13_02035).
Phylloquinol <=> Phylloquinone. Phylloquinone + NADH + H+ <=> Phylloquinol + NAD+ (R03816, EC 1.6.5.2). Catalysed by NAD(P)H dehydrogenase (quinone): AOT13_06305.
L-Valine <=> 3-Methyl-2-oxobutanoic acid. L-Valine + H2O + NAD+ <=> 3-Methyl-2-oxobutanoic acid + Ammonia + NADH + H+ (R01434, EC 1.4.1.9). Catalysed by leucine dehydrogenase: AOT13_16355.
L-Isoleucine <=> (S)-3-Methyl-2-oxopentanoic acid. L-Isoleucine + NAD+ + H2O <=> (S)-3-Methyl-2-oxopentanoic acid + Ammonia + NADH + H+ (R02196, EC 1.4.1.9). Catalysed by leucine dehydrogenase: AOT13_16355.
2-Oxoglutarate <=> Succinyl-CoA. 2 Reduced ferredoxin + Succinyl-CoA + CO2 + 2 H+ <=> 2 Oxidized ferredoxin + 2-Oxoglutarate + CoA (R01197, EC 1.2.7.11, 1.2.7.3). Catalysed by 2-oxoglutarate/2-oxoacid ferredoxin oxidoreductase subunit alpha: AOT13_09485; 2-oxoglutarate/2-oxoacid ferredoxin oxidoreductase subunit beta: AOT13_09490.
2-Oxoglutarate <=> Succinyl-CoA. 2-Oxoglutarate + CoA + NAD+ <=> Succinyl-CoA + CO2 + NADH + H+ (R08549, EC 1.2.1.105). Catalysed by 2-oxoglutarate dehydrogenase E1 component: AOT13_08115; dihydrolipoyl dehydrogenase: AOT13_08295, AOT13_14850, AOT13_16345; 2-oxoglutarate dehydrogenase E2 component (dihydrolipoamide succinyltransferase): AOT13_08120.
L-Glutamate <=> 2-Oxoglutarate. 2 L-Glutamate + NADP+ <=> L-Glutamine + 2-Oxoglutarate + NADPH + H+ (R00114, EC 1.4.1.13). Catalysed by glutamate synthase (NADPH) large chain: AOT13_05950, AOT13_10255; glutamate synthase (NADPH) small chain: AOT13_10260.
L-Glutamate <=> L-Glutamyl 5-phosphate. ATP + L-Glutamate <=> ADP + L-Glutamyl 5-phosphate (R00239, EC 2.7.2.11). Catalysed by glutamate 5-kinase: AOT13_15050.
L-Glutamate <=> N-Acetyl-L-glutamate. Acetyl-CoA + L-Glutamate <=> CoA + N-Acetyl-L-glutamate (R00259, EC 2.3.1.1). Catalysed by glutamate N-acetyltransferase / amino-acid N-acetyltransferase: AOT13_07260.
N-Acetyl-L-glutamate <=> N-Acetyl-L-glutamate 5-phosphate. ATP + N-Acetyl-L-glutamate <=> ADP + N-Acetyl-L-glutamate 5-phosphate (R02649, EC 2.7.2.8). Catalysed by acetylglutamate kinase: AOT13_07265.
Uroporphyrinogen I <=> Coproporphyrinogen I. Uroporphyrinogen I <=> Coproporphyrinogen I + 4 CO2 (R04972, EC 4.1.1.37). Catalysed by uroporphyrinogen decarboxylase: AOT13_06800.
Coproporphyrinogen III <=> Coproporphyrin III. Coproporphyrinogen III + 3 Oxygen <=> Coproporphyrin III + 3 Hydrogen peroxide (R04178, EC 1.3.3.15). Catalysed by protoporphyrinogen/coproporphyrinogen III oxidase: AOT13_06810.
Heme <=> Heme O. Heme + H2O + trans,trans-Farnesyl diphosphate <=> Heme O + Diphosphate (R07411, EC 2.5.1.141). Catalysed by heme o synthase: AOT13_08415.
Heme O <=> Heme A. Heme O + H2O + 2 Acceptor <=> Heme A + 2 Reduced acceptor (R07412, EC 1.17.99.9). Catalysed by heme a synthase: AOT13_08410.
Heme <=> 5-Oxo-delta-bilirubin. Heme + 5 Reduced acceptor + 4 Oxygen <=> 5-Oxo-delta-bilirubin + Fe2+ + Formaldehyde + 5 Acceptor + 4 H2O (R10468, EC 1.14.99.48). Catalysed by heme oxygenase (staphylobilin-producing): AOT13_04560.
3-Phospho-D-glycerate <=> 3-Phospho-D-glyceroyl phosphate. ATP + 3-Phospho-D-glycerate <=> ADP + 3-Phospho-D-glyceroyl phosphate (R01512, EC 2.7.2.3). Catalysed by phosphoglycerate kinase: pgk (AOT13_00755).
3-Phospho-D-glycerate <=> 3-Phosphonooxypyruvate. 3-Phospho-D-glycerate + NAD+ <=> 3-Phosphonooxypyruvate + NADH + H+ (R01513, EC 1.1.1.95). Catalysed by D-3-phosphoglycerate dehydrogenase / 2-oxoglutarate reductase: AOT13_15825.
L-Serine <=> Pyruvate. L-Serine <=> Pyruvate + Ammonia (R00220, EC 4.3.1.17, 4.3.1.19). Catalysed by L-serine dehydratase: AOT13_18830, AOT13_18835; threonine dehydratase: AOT13_12145, AOT13_13925, AOT13_18815.
O-Phospho-L-serine <=> 3-Phosphonooxypyruvate. O-Phospho-L-serine + 2-Oxoglutarate <=> 3-Phosphonooxypyruvate + L-Glutamate (R04173, EC 2.6.1.52). Catalysed by phosphoserine aminotransferase: AOT13_06740.
L-Cystathionine <=> L-Cysteine. L-Cystathionine + H2O <=> L-Cysteine + Ammonia + 2-Oxobutanoate (R01001, EC 4.4.1.1). Catalysed by cystathionine gamma-lyase / homocysteine desulfhydrase: AOT13_17155.
L-Cystathionine <=> L-Homocysteine. L-Cystathionine + H2O <=> L-Homocysteine + Ammonia + Pyruvate (R01286, EC 4.4.1.13). Catalysed by cysteine-S-conjugate beta-lyase: AOT13_07575; cysteine-S-conjugate beta-lyase: AOT13_00090.
L-Homocysteine <=> L-Methionine. 5-Methyltetrahydrofolate + L-Homocysteine <=> Tetrahydrofolate + L-Methionine (R00946, EC 2.1.1.13). Catalysed by 5-methyltetrahydrofolate--homocysteine methyltransferase: AOT13_07095; methionine synthase / methylenetetrahydrofolate reductase (NADH): AOT13_07100.
2-(2'-Methylthio)ethylmalic acid <=> 3-(2'-Methylthio)ethylmalic acid (R08620, EC 4.2.1.170). Catalysed by 3-isopropylmalate/(R)-2-methylmalate dehydratase large subunit: AOT13_17710.
2-Oxo-5-methylthiopentanoic acid <=> Homomethionine. 2-Oxo-5-methylthiopentanoic acid + L-Amino acid <=> Homomethionine + 2-Oxo acid (R08622, EC 2.6.1.-). Catalysed by branched-chain amino acid aminotransferase: AOT13_17740.
D-Glycerate <=> 2-Phospho-D-glycerate. D-Glycerate + ATP <=> 2-Phospho-D-glycerate + ADP (R08572, EC 2.7.1.165). Catalysed by glycerate 2-kinase: AOT13_03255, AOT13_04030.
2-Phospho-D-glycerate <=> Phosphoenolpyruvate. 2-Phospho-D-glycerate <=> Phosphoenolpyruvate + H2O (R00658, EC 4.2.1.11). Catalysed by enolase 1/2/3: eno (AOT13_00740).
2-Phospho-D-glycerate <=> 3-Phospho-D-glycerate (R01518, EC 5.4.2.12). Catalysed by 2,3-bisphosphoglycerate-independent phosphoglycerate mutase: AOT13_00745.
Ammonia <=> L-Glutamine. L-Glutamine + H2O <=> L-Glutamate + Ammonia (R00256, EC 3.5.1.2, 6.3.5.5). Catalysed by glutaminase: AOT13_15185; carbamoyl-phosphate synthase large subunit: AOT13_01070, AOT13_07280, AOT13_08735; carbamoyl-phosphate synthase small subunit: AOT13_07275, AOT13_08730; phosphoribosylformylglycinamidine synthase subunit PurQ / glutaminase: AOT13_04725.
L-Proline <=> (S)-1-Pyrroline-5-carboxylate. L-Proline + NAD+ <=> (S)-1-Pyrroline-5-carboxylate + NADH + H+ (R01248, EC 1.5.1.2). Catalysed by pyrroline-5-carboxylate reductase: AOT13_16205.
L-Proline <=> (S)-1-Pyrroline-5-carboxylate. L-Proline + NADP+ <=> (S)-1-Pyrroline-5-carboxylate + NADPH + H+ (R01251, EC 1.5.1.2). Catalysed by pyrroline-5-carboxylate reductase: AOT13_16205.
L-Proline <=> (S)-1-Pyrroline-5-carboxylate. L-Proline + Quinone <=> (S)-1-Pyrroline-5-carboxylate + Hydroquinone (R01253, EC 1.5.5.2). Catalysed by proline dehydrogenase: AOT13_00415.
ATP + Glycerol <=> ADP + sn-Glycerol 3-phosphate (R00847, EC 2.7.1.30). Catalysed by glycerol kinase: glpK (AOT13_09875).
Links Glycerol and Glycerone. Glycerol + NAD+ <=> Glycerone + NADH + H+ (R01034, EC 1.1.1.6). Catalysed by glycerol dehydrogenase: gldA (AOT13_07740).
Links D-Glyceraldehyde and D-Glycerate. D-Glyceraldehyde + NAD+ + H2O <=> D-Glycerate + NADH + H+ (R01752, EC 1.2.1.3). Catalysed by aldehyde dehydrogenase (NAD+): AOT13_07750, AOT13_14925.
CDP-diacylglycerol <=> Phosphatidylserine. CDP-diacylglycerol + L-Serine <=> CMP + Phosphatidylserine (R01800, EC 2.7.8.8). Catalysed by CDP-diacylglycerol---serine O-phosphatidyltransferase: AOT13_17110.
Phosphatidylserine <=> Phosphatidylethanolamine. Phosphatidylserine <=> Phosphatidylethanolamine + CO2 (R02055, EC 4.1.1.65). Catalysed by phosphatidylserine decarboxylase: AOT13_17105.
Phosphatidate <=> CDP-diacylglycerol. CTP + Phosphatidate <=> Diphosphate + CDP-diacylglycerol (R01799, EC 2.7.7.41). Catalysed by phosphatidate cytidylyltransferase: AOT13_09255.
Phosphatidate <=> 1-Acyl-sn-glycerol 3-phosphate. Phosphatidate + CoA <=> 1-Acyl-sn-glycerol 3-phosphate + Acyl-CoA (R02241, EC 2.3.1.51). Catalysed by 1-acyl-sn-glycerol-3-phosphate acyltransferase: AOT13_15705.
1,2-Diacyl-sn-glycerol <=> Phosphatidate. ATP + 1,2-Diacyl-sn-glycerol <=> ADP + Phosphatidate (R02240, EC 2.7.1.107). Catalysed by diacylglycerol kinase (ATP): AOT13_05310.
Phosphatidylethanolamine <=> Phosphatidyl-N-methylethanolamine. S-Adenosyl-L-methionine + Phosphatidylethanolamine <=> S-Adenosyl-L-homocysteine + Phosphatidyl-N-methylethanolamine (R02056, EC 2.1.1.17). Catalysed by phosphatidylethanolamine/phosphatidyl-N-methylethanolamine N-methyltransferase: AOT13_10980.
Phosphatidyl-N-methylethanolamine <=> Phosphatidyl-N-dimethylethanolamine. S-Adenosyl-L-methionine + Phosphatidyl-N-methylethanolamine <=> S-Adenosyl-L-homocysteine + Phosphatidyl-N-dimethylethanolamine (R03424, EC 2.1.1.71). Catalysed by phosphatidylethanolamine/phosphatidyl-N-methylethanolamine N-methyltransferase: AOT13_10980.
Phosphatidyl-N-dimethylethanolamine <=> Phosphatidylcholine. S-Adenosyl-L-methionine + Phosphatidyl-N-dimethylethanolamine <=> S-Adenosyl-L-homocysteine + Phosphatidylcholine (R01320, EC 2.1.1.71). Catalysed by phosphatidylethanolamine/phosphatidyl-N-methylethanolamine N-methyltransferase: AOT13_10980.
